pyruvate fermentation to ethanol II in an organism or community that the file does not name
Subsystem of Mada106 (Talon-Jost/SynCom), a genome-scale metabolic model of an organism or community that the file does not name. It holds 18 reactions and 8 genes.

reaction | equation | compartment | EC | gene rule | PMID
pyruvate:thiamin diphosphate acetaldehydetransferase (decarboxylating) | H+ + Pyruvate + TPP -> CO2 + 2-Hydroxyethyl-ThPP | cytosol | 1.2.4.1 | gnl_DSMZ_unitig_0_quiver_consensus_2817601_2816621 and gnl_DSMZ_unitig_0_quiver_consensus_925404_927167 and gnl_DSMZ_unitig_0_quiver_consensus_927234_927710 | -
Ethanol:NAD+ oxidoreductase | NAD + Ethanol <-> H+ + NADH + Acetaldehyde | cytosol | 1.1.1.1 | gnl_DSMZ_unitig_0_quiver_consensus_2879521_2878382 | -
Glycerol:NAD+ oxidoreductase | NAD + Glycerol <-> H+ + NADH + D-Glyceraldehyde | cytosol | 1.1.1.21, 1.1.1.139 | gnl_DSMZ_unitig_0_quiver_consensus_2879521_2878382 or gnl_DSMZ_unitig_0_quiver_consensus_3015558_3014731 or gnl_DSMZ_unitig_0_quiver_consensus_3145534_3146394 | -
Retinol:NAD+ oxidoreductase | NAD + Retinol <-> H+ + NADH + Retinal | cytosol | 1.1.1.105 | gnl_DSMZ_unitig_0_quiver_consensus_251566_252099 or gnl_DSMZ_unitig_0_quiver_consensus_2879521_2878382 | -
Propane-1,3-diol:NAD+ 1-oxidoreductase | H+ + NADH + Propanal <-> NAD + Optal | cytosol | 1.1.1.202 | gnl_DSMZ_unitig_0_quiver_consensus_2871294_2872535 or gnl_DSMZ_unitig_0_quiver_consensus_2879521_2878382 | -
Phenylethylalcohol:NAD+ oxidoreductase | NAD + 2-phenylethanol <-> H+ + NADH + alpha-Tolualdehyde | cytosol | 1.1.1.1 | gnl_DSMZ_unitig_0_quiver_consensus_2879521_2878382 | -
4-Hydroxyphenylethanol:NAD+ oxidoreductase | NAD + Tyrosol <-> H+ + NADH + 4-Hydroxyphenylacetaldehyde | cytosol | 1.1.1.1 | gnl_DSMZ_unitig_0_quiver_consensus_2879521_2878382 | -
rxn03282 | NAD + 5beta-Cholestane-3alpha,7alpha,26-triol <-> H+ + NADH + 3alpha,7alpha-Dihydroxy-5beta-cholestan-26-al | cytosol | 1.1.1.1 | gnl_DSMZ_unitig_0_quiver_consensus_2879521_2878382 | -
3,4-Dihydroxyphenylethyleneglycol:NAD+ oxidoreductase | NAD + 3,4-Dihydroxyphenylethyleneglycol <-> H+ + NADH + 3,4-Dihydroxymandelaldehyde | cytosol | 1.1.1.1 | gnl_DSMZ_unitig_0_quiver_consensus_2879521_2878382 | -
3-Methylbutanol:NAD(P) oxidoreductase | NAD + Isoamyl alcohol <-> H+ + NADH + 3-Methylbutanal | cytosol | 1.1.1.1 | gnl_DSMZ_unitig_0_quiver_consensus_2879521_2878382 | -
1-hydroxymethylnaphthalene:NAD+ oxidoreductase | NAD + 1-Naphthalenemethanol <-> H+ + NADH + 1-Naphthaldehyde | cytosol | 1.1.1.1 | gnl_DSMZ_unitig_0_quiver_consensus_2879521_2878382 | -
(2-naphthyl)methanol:NAD+ oxidoreductase | NAD + (2-Naphthyl)methanol <-> H+ + NADH + 2-Naphthaldehyde | cytosol | 1.1.1.1 | gnl_DSMZ_unitig_0_quiver_consensus_2879521_2878382 | -
Trichloroethanol:NAD+ oxidoreductase | H+ + NADH + Chloral hydrate -> H2O + NAD + Trichloroethanol | cytosol | 1.1.1.1 | gnl_DSMZ_unitig_0_quiver_consensus_2879521_2878382 | -
alcophosphamide:NAD+ oxidoreductase | H+ + NADH + Aldophosphamide <-> NAD + Alcophosphamide | cytosol | 1.1.1.1 | gnl_DSMZ_unitig_0_quiver_consensus_2879521_2878382 | -
2-phenyl-1,3-propanediol monocarbamate:NAD+ oxidoreductase | NAD + 2-Phenyl-1,3-propanediol monocarbamate <-> H+ + NADH + 3-Carbamoyl-2-phenylpropionaldehyde | cytosol | 1.1.1.1 | gnl_DSMZ_unitig_0_quiver_consensus_2879521_2878382 | -
4-hydroxy-5-phenyltetrahydro-1,3-oxazin-2-one:NAD+ oxidoreductase | NAD + 4-Hydroxy-5-phenyltetrahydro-1,3-oxazin-2-one <-> H+ + NADH + 5-Phenyl-1,3-oxazinane-2,4-dione | cytosol | 1.1.1.1 | gnl_DSMZ_unitig_0_quiver_consensus_2879521_2878382 | -
trans-3-Chloro-2-propene-1-ol:NAD+ oxidoreductase | NAD + trans-3-Chloro-2-propene-1-ol <-> H+ + NADH + 3-Chloroallyl aldehyde | cytosol | 1.1.1.1 | gnl_DSMZ_unitig_0_quiver_consensus_2879521_2878382 | -
cis-3-Chloro-2-propene-1-ol:NAD+ oxidoreductase | NAD + cis-3-Chloro-2-propene-1-ol <-> H+ + NADH + cis-3-Chloroallyl aldehyde | cytosol | 1.1.1.1 | gnl_DSMZ_unitig_0_quiver_consensus_2879521_2878382 | -

Genes: gnl_DSMZ_unitig_0_quiver_consensus_2817601_2816621, gnl_DSMZ_unitig_0_quiver_consensus_925404_927167, gnl_DSMZ_unitig_0_quiver_consensus_927234_927710, gnl_DSMZ_unitig_0_quiver_consensus_2879521_2878382, gnl_DSMZ_unitig_0_quiver_consensus_3015558_3014731, gnl_DSMZ_unitig_0_quiver_consensus_3145534_3146394, gnl_DSMZ_unitig_0_quiver_consensus_251566_252099, gnl_DSMZ_unitig_0_quiver_consensus_2871294_2872535